A KEGG organism pathway
Organism: Janibacter zhaoxuefangae G56
Genes are placed on KEGG's reference pathway by orthology. The organism may not use every step.
Only part of this genome's gene assignments is listed here.

[Reactions]
Sulfate => Adenylyl sulfate. ATP + Sulfate <=> Diphosphate + Adenylyl sulfate (R00529, EC 2.7.7.4). Catalysed by sulfate adenylyltransferase subunit 2: cysD (ACQBAS_10190).

The pathway described above: Sulfur cycle - Janibacter zhaoxuefangae G56
KEGG pathway jza01320
Class: Pathway map
